Path2Models BMID000000140349: Terpenoid backbone biosynthesis
Organism: Neisseria meningitidis (strain alpha14)
15 reactions and 20 genes.
The model assigns no subsystems; reactions are grouped by the KEGG pathway of their KEGG reaction, so a group may be only a fragment of its pathway. Arrows are two-way because the pipeline did not curate directions.

- H(+) + pyruvate + D-glyceraldehyde 3-phosphate ⇌ CO(2) + 1-deoxy-D-xylulose 5-phosphate(2-) in the intracellular. 1-Deoxy-D-xylulose-5-phosphate pyruvate-lyase (carboxylating) (EC 2.2.1.7), encoded by NMO_0299 or MetaCyc_GJMX_302_MONOMER.
- H(+) + NADPH + 1-deoxy-D-xylulose 5-phosphate(2-) ⇌ 2-C-methyl-D-erythritol 4-phosphate(2-) + NADP(+) in the intracellular. 1-Deoxy-D-xylulose-5-phosphate isomeroreductase (EC 1.1.1.267), encoded by NMO_1854 or MetaCyc_GJMX_1858_MONOMER.
- H(+) + diphosphate(3-) + 4-CDP-2-C-methyl-D-erythritol(2-) ⇌ H(+) + 2-C-methyl-D-erythritol 4-phosphate(2-) + CTP(3-) in the intracellular. CTP: 2-C-Methyl-D-erythritol 4-phosphate cytidylyltransferase (EC 2.7.7.60), encoded by NMO_1334 or MetaCyc_GJMX_1321_MONOMER.
- Dimethylallyl diphosphate + H2O + NADP(+) ⇌ H(+) + NADPH + 1-hydroxy-2-methyl-2-(E)-butenyl 4-diphosphate in the intracellular. dimethyallyl diphosphate:NADP+ oxidoreductase (EC 1.17.1.2), encoded by NMO_0330 or MetaCyc_GJMX_334_MONOMER.
- H(+) + 2-C-methyl-D-erythritol 2,4-cyclic diphosphate(2-) + 2 reduced ferredoxin ⇌ 2 oxidized ferredoxin + H2O + 1-hydroxy-2-methyl-2-(E)-butenyl 4-diphosphate in the intracellular. (E)-4-hydroxy-3-methylbut-2-en-1-yl-diphosphate:oxidized ferredoxin oxidoreductase (hydrating) (EC 1.17.7.1), encoded by NMO_1151 or MetaCyc_GJMX_1145_MONOMER.
- Dimethylallyl diphosphate + H2O + NAD(+) ⇌ H(+) + NADH(2-) + 1-hydroxy-2-methyl-2-(E)-butenyl 4-diphosphate in the intracellular. R08210 (EC 1.17.1.2), encoded by NMO_0330.
- H2O + NADP(+) + Isopentenyl diphosphate ⇌ H(+) + NADPH + 1-hydroxy-2-methyl-2-(E)-butenyl 4-diphosphate in the intracellular. isopentenyl-diphosphate:NAD(P)+ oxidoreductase (EC 1.17.1.2), encoded by NMO_0330 or MetaCyc_GJMX_334_MONOMER.
- H2O + NAD(+) + Isopentenyl diphosphate ⇌ H(+) + NADH(2-) + 1-hydroxy-2-methyl-2-(E)-butenyl 4-diphosphate in the intracellular. isopentenyl-diphosphate:NAD+ oxidoreductase (EC 1.17.1.2), encoded by NMO_0330.
- H(+) + 4-CDP-2-C-methyl-D-erythritol 2-phosphate + ADP ⇌ 4-CDP-2-C-methyl-D-erythritol(2-) + ATP in the intracellular. ATP:4-(Cytidine 5'-diphospho)-2-C-methyl-D-erythritol 2-phosphotransferase (EC 2.7.1.148), encoded by NMO_0751 or MetaCyc_GJMX_752_MONOMER.
- 4-CDP-2-C-methyl-D-erythritol 2-phosphate ⇌ 2-C-methyl-D-erythritol 2,4-cyclic diphosphate(2-) + CMP in the intracellular. 2-Phospho-4-(cytidine 5'-diphospho)-2-C-methyl-D-erythritol CMP-lyase (cyclizing) (EC 4.6.1.12), encoded by NMO_1333 or MetaCyc_GJMX_1320_MONOMER.
- Dimethylallyl diphosphate ⇌ Isopentenyl diphosphate in the intracellular. Isopentenyl-diphosphate delta3-delta2-isomerase (EC 5.3.3.2), no gene assigned.
- Dimethylallyl diphosphate + Isopentenyl diphosphate ⇌ Geranyl diphosphate + diphosphate(3-) in the intracellular. GPPSYN-RXN (EC 2.5.1.1, 2.5.1.10, 2.5.1.29), encoded by NMO_1777.
- Geranyl diphosphate + Isopentenyl diphosphate ⇌ diphosphate(3-) + Farnesyl diphosphate in the intracellular. Geranyl-diphosphate:isopentenyl-diphosphate geranyltrans-transferase (EC 2.5.1.1, 2.5.1.10, 2.5.1.29), encoded by NMO_1777 or MetaCyc_GJMX_1777_MONOMER.
- Farnesyl diphosphate + 8 Isopentenyl diphosphate ⇌ 8 diphosphate(3-) + Undecaprenyl diphosphate in the intracellular. (2E,6E)-farnesyl-diphosphate:isopentenyl-diphosphate cistransferase (adding 8 isopentenyl units) (EC 2.5.1.31), encoded by NMO_1852 or MetaCyc_GJMX_1856_MONOMER.
- Farnesyl diphosphate + 5 Isopentenyl diphosphate ⇌ 5 diphosphate(3-) + all-trans-Octaprenyl diphosphate in the intracellular. (2E,6E)-farnesyl-diphosphate:isopentenyl-diphosphate farnesyltranstransferase (adding 5 isopentenyl units) (EC 2.5.1.90), encoded by NMO_1714 or MetaCyc_GJMX_1711_MONOMER.